Pathway: Fatty acid metabolism - Malassezia sympodialis
KEGG pathway msym01212
Organism: Malassezia sympodialis (Eukaryotes > Fungi > Basidiomycetes > Malasseziomycetes)
Projected from a reference pathway through KEGG orthologs, so not all of it need apply to this organism.
Class: Pathway map

beta-Oxidation (module M00087, complete in this genome):
Step 1: Palmitoyl-CoA => trans-Hexadec-2-enoyl-CoA. Palmitoyl-CoA + FAD <=> trans-Hexadec-2-enoyl-CoA + FADH2 (R01279, EC 1.3.3.6, 1.3.8.7). Catalysed by acyl-CoA oxidase: MSY001_3480; acyl-CoA dehydrogenase: MSY001_2837.
Step 2: trans-Hexadec-2-enoyl-CoA <=> (S)-3-Hydroxyhexadecanoyl-CoA. (S)-3-Hydroxyhexadecanoyl-CoA <=> trans-Hexadec-2-enoyl-CoA + H2O (R04738, EC 4.2.1.17). Catalysed by enoyl-CoA hydratase: MSY001_1415.
Step 3: (S)-3-Hydroxyhexadecanoyl-CoA <=> 3-Oxopalmitoyl-CoA. (S)-3-Hydroxyhexadecanoyl-CoA + NAD+ <=> 3-Oxopalmitoyl-CoA + NADH + H+ (R04737, EC 1.1.1.35). Catalysed by 3-hydroxyacyl-CoA dehydrogenase: MSY001_0418.
Step 4: 3-Oxopalmitoyl-CoA <=> Tetradecanoyl-CoA + Acetyl-CoA. Tetradecanoyl-CoA + Acetyl-CoA <=> CoA + 3-Oxopalmitoyl-CoA (R03991, EC 2.3.1.16). Catalysed by acetyl-CoA acyltransferase 2: MSY001_0303; acetyl-CoA acyltransferase 1: MSY001_2986.
Step 5: Tetradecanoyl-CoA => trans-Tetradec-2-enoyl-CoA. Tetradecanoyl-CoA + FAD <=> trans-Tetradec-2-enoyl-CoA + FADH2 (R03990, EC 1.3.3.6, 1.3.8.7). Catalysed by acyl-CoA oxidase: MSY001_3480; acyl-CoA dehydrogenase: MSY001_2837.
Step 6: trans-Tetradec-2-enoyl-CoA <=> (S)-3-Hydroxytetradecanoyl-CoA. (S)-3-Hydroxytetradecanoyl-CoA <=> trans-Tetradec-2-enoyl-CoA + H2O (R04740, EC 4.2.1.17). Catalysed by enoyl-CoA hydratase: MSY001_1415.
Step 7: (S)-3-Hydroxytetradecanoyl-CoA <=> 3-Oxotetradecanoyl-CoA. (S)-3-Hydroxytetradecanoyl-CoA + NAD+ <=> 3-Oxotetradecanoyl-CoA + NADH (R04739, EC 1.1.1.35). Catalysed by 3-hydroxyacyl-CoA dehydrogenase: MSY001_0418.
Step 8: 3-Oxotetradecanoyl-CoA <=> Lauroyl-CoA + Acetyl-CoA. Lauroyl-CoA + Acetyl-CoA <=> CoA + 3-Oxotetradecanoyl-CoA (R03858, EC 2.3.1.16). Catalysed by acetyl-CoA acyltransferase 2: MSY001_0303; acetyl-CoA acyltransferase 1: MSY001_2986.
Step 9: Lauroyl-CoA => 2-trans-Dodecenoyl-CoA. Lauroyl-CoA + FAD <=> 2-trans-Dodecenoyl-CoA + FADH2 (R03857, EC 1.3.3.6, 1.3.8.7). Catalysed by acyl-CoA oxidase: MSY001_3480; acyl-CoA dehydrogenase: MSY001_2837.
Step 10: 2-trans-Dodecenoyl-CoA <=> (S)-3-Hydroxydodecanoyl-CoA. (S)-3-Hydroxydodecanoyl-CoA <=> 2-trans-Dodecenoyl-CoA + H2O (R04170, EC 4.2.1.17). Catalysed by enoyl-CoA hydratase: MSY001_1415.
Step 11: (S)-3-Hydroxydodecanoyl-CoA <=> 3-Oxododecanoyl-CoA. (S)-3-Hydroxydodecanoyl-CoA + NAD+ <=> 3-Oxododecanoyl-CoA + NADH + H+ (R04741, EC 1.1.1.35). Catalysed by 3-hydroxyacyl-CoA dehydrogenase: MSY001_0418.
Step 12: 3-Oxododecanoyl-CoA <=> Decanoyl-CoA + Acetyl-CoA. Decanoyl-CoA + Acetyl-CoA <=> CoA + 3-Oxododecanoyl-CoA (R04742, EC 2.3.1.16). Catalysed by acetyl-CoA acyltransferase 2: MSY001_0303; acetyl-CoA acyltransferase 1: MSY001_2986.
Step 13: Decanoyl-CoA => trans-Dec-2-enoyl-CoA. Decanoyl-CoA + FAD <=> trans-Dec-2-enoyl-CoA + FADH2 (R04754, EC 1.3.3.6, 1.3.8.7). Catalysed by acyl-CoA oxidase: MSY001_3480; acyl-CoA dehydrogenase: MSY001_2837.
Step 14: trans-Dec-2-enoyl-CoA <=> (S)-Hydroxydecanoyl-CoA. (S)-Hydroxydecanoyl-CoA <=> trans-Dec-2-enoyl-CoA + H2O (R04744, EC 4.2.1.17). Catalysed by enoyl-CoA hydratase: MSY001_1415.
Step 15: (S)-Hydroxydecanoyl-CoA <=> 3-Oxodecanoyl-CoA. (S)-Hydroxydecanoyl-CoA + NAD+ <=> 3-Oxodecanoyl-CoA + NADH + H+ (R04743, EC 1.1.1.35). Catalysed by 3-hydroxyacyl-CoA dehydrogenase: MSY001_0418.
Step 16: 3-Oxodecanoyl-CoA <=> Octanoyl-CoA + Acetyl-CoA. Octanoyl-CoA + Acetyl-CoA <=> CoA + 3-Oxodecanoyl-CoA (R03778, EC 2.3.1.16). Catalysed by acetyl-CoA acyltransferase 2: MSY001_0303; acetyl-CoA acyltransferase 1: MSY001_2986.
Step 17: Octanoyl-CoA => trans-Oct-2-enoyl-CoA. Octanoyl-CoA + FAD <=> trans-Oct-2-enoyl-CoA + FADH2 (R03777, EC 1.3.3.6, 1.3.8.7). Catalysed by acyl-CoA oxidase: MSY001_3480; acyl-CoA dehydrogenase: MSY001_2837.
Step 18: trans-Oct-2-enoyl-CoA <=> (S)-3-Hydroxyoctanoyl-CoA. (S)-3-Hydroxyoctanoyl-CoA <=> trans-Oct-2-enoyl-CoA + H2O (R04746, EC 4.2.1.17). Catalysed by enoyl-CoA hydratase: MSY001_1415.
Step 19: (S)-3-Hydroxyoctanoyl-CoA <=> 3-Oxooctanoyl-CoA. (S)-3-Hydroxyoctanoyl-CoA + NAD+ <=> 3-Oxooctanoyl-CoA + NADH + H+ (R04745, EC 1.1.1.35). Catalysed by 3-hydroxyacyl-CoA dehydrogenase: MSY001_0418.
Step 20: 3-Oxooctanoyl-CoA <=> Hexanoyl-CoA + Acetyl-CoA. Hexanoyl-CoA + Acetyl-CoA <=> CoA + 3-Oxooctanoyl-CoA (R04747, EC 2.3.1.16). Catalysed by acetyl-CoA acyltransferase 2: MSY001_0303; acetyl-CoA acyltransferase 1: MSY001_2986.
Step 21: Hexanoyl-CoA => trans-Hex-2-enoyl-CoA. Hexanoyl-CoA + FAD <=> trans-Hex-2-enoyl-CoA + FADH2 (R04751, EC 1.3.3.6, 1.3.8.5, 1.3.8.7). Catalysed by acyl-CoA oxidase: MSY001_3480; acyl-CoA dehydrogenase: MSY001_2837; short-chain 2-methylacyl-CoA dehydrogenase: MSY001_2328.
Step 22: trans-Hex-2-enoyl-CoA <=> (S)-Hydroxyhexanoyl-CoA. (S)-Hydroxyhexanoyl-CoA <=> trans-Hex-2-enoyl-CoA + H2O (R04749, EC 4.2.1.17). Catalysed by enoyl-CoA hydratase: MSY001_1415.
Step 23: (S)-Hydroxyhexanoyl-CoA <=> 3-Oxohexanoyl-CoA. (S)-Hydroxyhexanoyl-CoA + NAD+ <=> 3-Oxohexanoyl-CoA + NADH + H+ (R04748, EC 1.1.1.35). Catalysed by 3-hydroxyacyl-CoA dehydrogenase: MSY001_0418.
Step 24: 3-Oxohexanoyl-CoA <=> Butanoyl-CoA + Acetyl-CoA. Acetyl-CoA + Butanoyl-CoA <=> CoA + 3-Oxohexanoyl-CoA (R01177, EC 2.3.1.16, 2.3.1.9). Catalysed by acetyl-CoA C-acetyltransferase: MSY001_3446; acetyl-CoA acyltransferase 2: MSY001_0303; acetyl-CoA acyltransferase 1: MSY001_2986.
Step 25: Butanoyl-CoA <=> Crotonoyl-CoA. Butanoyl-CoA + FAD <=> FADH2 + Crotonoyl-CoA (R01175, EC 1.3.3.6, 1.3.8.7). Catalysed by acyl-CoA oxidase: MSY001_3480; acyl-CoA dehydrogenase: MSY001_2837; short-chain 2-methylacyl-CoA dehydrogenase: MSY001_2328.
Step 26: Crotonoyl-CoA <=> (S)-3-Hydroxybutanoyl-CoA. (S)-3-Hydroxybutanoyl-CoA <=> Crotonoyl-CoA + H2O (R03026, EC 4.2.1.17). Catalysed by enoyl-CoA hydratase: MSY001_1415.
Step 27: (S)-3-Hydroxybutanoyl-CoA <=> Acetoacetyl-CoA. (S)-3-Hydroxybutanoyl-CoA + NAD+ <=> Acetoacetyl-CoA + NADH + H+ (R01975, EC 1.1.1.35). Catalysed by 3-hydroxyacyl-CoA dehydrogenase: MSY001_0418.
Step 28: Acetoacetyl-CoA <=> Acetyl-CoA. 2 Acetyl-CoA <=> CoA + Acetoacetyl-CoA (R00238, EC 2.3.1.16, 2.3.1.9). Catalysed by acetyl-CoA C-acetyltransferase: MSY001_3446; acetyl-CoA acyltransferase 2: MSY001_0303; acetyl-CoA acyltransferase 1: MSY001_2986.

beta-Oxidation, peroxisome, VLCFA (module M00861, partly present):
Step 1: (6Z,9Z,12Z,15Z,18Z,21Z)-Tetracosahexaenoyl-CoA => (2E,6Z,9Z,12Z,15Z,18Z,21Z)-Tetracosaheptaenoyl-CoA. (6Z,9Z,12Z,15Z,18Z,21Z)-Tetracosahexaenoyl-CoA + Oxygen <=> (2E,6Z,9Z,12Z,15Z,18Z,21Z)-Tetracosaheptaenoyl-CoA + Hydrogen peroxide (R07934, EC 1.3.3.6). Catalysed by acyl-CoA oxidase: MSY001_3480.
Step 2: (2E,6Z,9Z,12Z,15Z,18Z,21Z)-Tetracosaheptaenoyl-CoA => (3R,6Z,9Z,12Z,15Z,18Z,21Z)-3-Hydroxytetracosahexaenoyl-CoA. Reaction R07935. No gene is listed for this step.
Step 3: (3R,6Z,9Z,12Z,15Z,18Z,21Z)-3-Hydroxytetracosahexaenoyl-CoA => (6Z,9Z,12Z,15Z,18Z,21Z)-3-Oxotetracosahexaenoyl-CoA. Reaction R07936. No gene is listed for this step.
Step 4: (6Z,9Z,12Z,15Z,18Z,21Z)-3-Oxotetracosahexaenoyl-CoA => (4Z,7Z,10Z,13Z,16Z,19Z)-Docosahexaenoyl-CoA. (4Z,7Z,10Z,13Z,16Z,19Z)-Docosahexaenoyl-CoA + Acetyl-CoA <=> CoA + (6Z,9Z,12Z,15Z,18Z,21Z)-3-Oxotetracosahexaenoyl-CoA (R07937, EC 2.3.1.16). Catalysed by acetyl-CoA acyltransferase 1: MSY001_2986.
Step 5: New starting compound: (6Z,9Z,12Z,15Z,18Z)-Tetracosapentaenoyl-CoA => (2E,6Z,9Z,12Z,15Z,18Z)-Tetracosahexaenoyl-CoA. (6Z,9Z,12Z,15Z,18Z)-Tetracosapentaenoyl-CoA + Oxygen <=> (2E,6Z,9Z,12Z,15Z,18Z)-Tetracosahexaenoyl-CoA + Hydrogen peroxide (R07950, EC 1.3.3.6). Catalysed by acyl-CoA oxidase: MSY001_3480.
Step 6: (2E,6Z,9Z,12Z,15Z,18Z)-Tetracosahexaenoyl-CoA => (3R,6Z,9Z,12Z,15Z,18Z)-3-Hydroxytetracosapentaenoyl-CoA. Reaction R07951. No gene is listed for this step.
Step 7: (3R,6Z,9Z,12Z,15Z,18Z)-3-Hydroxytetracosapentaenoyl-CoA => (6Z,9Z,12Z,15Z,18Z)-3-Oxotetracosapentaenoyl-CoA. Reaction R07952. No gene is listed for this step.
Step 8: (6Z,9Z,12Z,15Z,18Z)-3-Oxotetracosapentaenoyl-CoA => (4Z,7Z,10Z,13Z,16Z)-Docosapentaenoyl-CoA. (4Z,7Z,10Z,13Z,16Z)-Docosapentaenoyl-CoA + Acetyl-CoA <=> CoA + (6Z,9Z,12Z,15Z,18Z)-3-Oxotetracosapentaenoyl-CoA (R07953, EC 2.3.1.16). Catalysed by acetyl-CoA acyltransferase 1: MSY001_2986.

Further reactions:
Acetyl-CoA => Malonyl-CoA. ATP + Acetyl-CoA + HCO3- <=> ADP + Orthophosphate + Malonyl-CoA (R00742, EC 6.4.1.2). Catalysed by acetyl-CoA carboxylase / biotin carboxylase 1: MSY001_2942.
Hexadecanoic acid => Palmitoyl-CoA. ATP + Hexadecanoic acid + CoA <=> AMP + Palmitoyl-CoA + Diphosphate (R01280, EC 6.2.1.3). Catalysed by long-chain-fatty-acid---CoA ligase: MSY001_0514, MSY001_1358.
Palmitoyl-CoA => Hexadecanoic acid. Palmitoyl-CoA + H2O <=> CoA + Hexadecanoic acid (R01274, EC 3.1.2.22). Catalysed by palmitoyl-protein thioesterase: MSY001_2343.
3-Oxostearoyl-CoA => 3-Hydroxyoctadecanoyl-CoA. 3-Oxostearoyl-CoA + NADPH + H+ <=> 3-Hydroxyoctadecanoyl-CoA + NADP+ (R07759, EC 1.1.1.330). Catalysed by 17beta-estradiol 17-dehydrogenase / very-long-chain 3-oxoacyl-CoA reductase: MSY001_0956.
3-Hydroxyoctadecanoyl-CoA => (2E)-Octadecenoyl-CoA. 3-Hydroxyoctadecanoyl-CoA <=> (2E)-Octadecenoyl-CoA + H2O (R07760, EC 4.2.1.134). Catalysed by very-long-chain (3R)-3-hydroxyacyl-CoA dehydratase: MSY001_1981.
(2E)-Octadecenoyl-CoA => Stearoyl-CoA. (2E)-Octadecenoyl-CoA + NADPH + H+ <=> Stearoyl-CoA + NADP+ (R07761, EC 1.3.1.93). Catalysed by very-long-chain enoyl-CoA reductase: MSY001_0546.
Links Stearoyl-CoA and Oleoyl-CoA. Stearoyl-CoA + 2 Ferrocytochrome b5 + Oxygen + 2 H+ <=> Oleoyl-CoA + 2 Ferricytochrome b5 + 2 H2O (R02222, EC 1.14.19.1). Catalysed by stearoyl-CoA desaturase (Delta-9 desaturase): MSY001_2159.
Links Oleoyl-CoA and Linoleoyl-CoA. Oleoyl-CoA + 2 Ferrocytochrome b5 + Oxygen + 2 H+ <=> Linoleoyl-CoA + 2 Ferricytochrome b5 + 2 H2O (R11043, EC 1.14.19.6). Catalysed by omega-6 fatty acid desaturase / acyl-lipid omega-6 desaturase (Delta-12 desaturase): MSY001_0308.

Modules complete in this genome:
beta-Oxidation, acyl-CoA synthesis (M00086)
beta-Oxidation (M00087)
